A KEGG organism pathway
Organism: Dyadobacter fanqingshengii (Prokaryotes > Bacteria > Bacteroidota > Dyadobacter) (part 3 of 7)
Projected from a reference pathway through KEGG orthologs, so not all of it need apply to this organism.

## Reaction sequence 31
Step 2: [Lipoyl-carrier protein E2]-N6-octanoyl-L-lysine <=> Enzyme N6-(dihydrolipoyl)lysine. [Lipoyl-carrier protein E2]-N6-octanoyl-L-lysine + [Fe-S] cluster scaffold protein carrying a [4Fe-4S]2+ cluster + 2 S-Adenosyl-L-methionine + 2 Reduced [2Fe-2S] ferredoxin + 8 H+ <=> Enzyme N6-(dihydrolipoyl)lysine + [Fe-S] cluster scaffold protein + 2 Hydrogen sulfide + 4 Fe2+ + 2 L-Methionine + 2 5'-Deoxyadenosine + 2 Oxidized [2Fe-2S] ferredoxin (R12423, EC 2.8.1.8). Catalysed by lipoyl synthase: lipA (NFI81_22600).
Step 3: From the substrate of step 1: Octanoyl-[acp] <=> [Glycine cleavage system H]-N6-octanoyl-L-lysine. Octanoyl-[acp] + Glycine cleavage system H <=> [Glycine cleavage system H]-N6-octanoyl-L-lysine + Acyl-carrier protein (R12428, EC 2.3.1.181). Catalysed by lipoyl(octanoyl) transferase: lipB.
Step 4: [Glycine cleavage system H]-N6-octanoyl-L-lysine <=> Dihydrolipoylprotein. [Glycine cleavage system H]-N6-octanoyl-L-lysine + [Fe-S] cluster scaffold protein carrying a [4Fe-4S]2+ cluster + 2 S-Adenosyl-L-methionine + 2 Reduced [2Fe-2S] ferredoxin + 8 H+ <=> Dihydrolipoylprotein + [Fe-S] cluster scaffold protein + 2 Hydrogen sulfide + 4 Fe2+ + 2 L-Methionine + 2 5'-Deoxyadenosine + 2 Oxidized [2Fe-2S] ferredoxin (R12424, EC 2.8.1.8). Catalysed by lipoyl synthase: lipA.

## Reaction sequence 32
Step 1: L-Ornithine <=> L-Glutamate 5-semialdehyde. L-Ornithine + 2-Oxoglutarate <=> L-Glutamate 5-semialdehyde + L-Glutamate (R00667, EC 2.6.1.13). Catalysed by ornithine--oxo-acid transaminase: rocD (NFI81_21460).
Step 2: L-Glutamate 5-semialdehyde <=> (S)-1-Pyrroline-5-carboxylate. L-Glutamate 5-semialdehyde <=> (S)-1-Pyrroline-5-carboxylate + H2O (R03314). Non-enzymatic.
Step 3: (S)-1-Pyrroline-5-carboxylate <=> L-Proline. L-Proline + NAD+ <=> (S)-1-Pyrroline-5-carboxylate + NADH + H+ (R01248, EC 1.5.1.2). Catalysed by pyrroline-5-carboxylate reductase: proC (NFI81_20905). Alternatively: L-Proline + NADP+ <=> (S)-1-Pyrroline-5-carboxylate + NADPH + H+ (R01251, EC 1.5.1.2). Catalysed by pyrroline-5-carboxylate reductase: proC.
Step 4: L-Proline <=> (S)-1-Pyrroline-5-carboxylate. L-Proline + Quinone <=> (S)-1-Pyrroline-5-carboxylate + Hydroquinone (R01253, EC 1.5.5.2). Catalysed by proline dehydrogenase: NFI81_16340.

## Reaction sequence 33
Step 1: UDP-N-acetyl-alpha-D-glucosamine <=> UDP-N-acetyl-2-amino-2-deoxy-D-glucuronate. UDP-N-acetyl-alpha-D-glucosamine + 2 NAD+ + H2O <=> UDP-N-acetyl-2-amino-2-deoxy-D-glucuronate + 2 NADH + 2 H+ (R00421, EC 1.1.1.136). Catalysed by UDP-N-acetyl-D-glucosamine/UDP-N-acetyl-D-galactosamine dehydrogenase: NFI81_15355.
Step 2: UDP-N-acetyl-2-amino-2-deoxy-D-glucuronate <=> UDP-N-acetyl-D-galactosaminuronic acid (R08706, EC 5.1.3.45). Catalysed by UDP-N-acetylglucosamine/UDP-N-acetyl-alpha-D-glucosaminouronate 4-epimerase: NFI81_15360.
Step 3: From the substrate of step 1: UDP-N-acetyl-alpha-D-glucosamine <=> UDP-N-acetyl-D-galactosamine (R00418, EC 5.1.3.7). Catalysed by UDP-N-acetylglucosamine/UDP-N-acetyl-alpha-D-glucosaminouronate 4-epimerase: NFI81_15360.
Step 4: UDP-N-acetyl-D-galactosamine <=> UDP-N-acetyl-D-galactosaminuronic acid. UDP-N-acetyl-D-galactosamine + 2 NAD+ + H2O <=> UDP-N-acetyl-D-galactosaminuronic acid + 2 NADH + 2 H+ (R06894, EC 1.1.1.-). Catalysed by UDP-N-acetyl-D-glucosamine/UDP-N-acetyl-D-galactosamine dehydrogenase: NFI81_15355.

## Reaction sequence 34
Step 1: Dimethylallyl diphosphate + Isopentenyl diphosphate <=> Geranyl diphosphate. Dimethylallyl diphosphate + Isopentenyl diphosphate <=> Diphosphate + Geranyl diphosphate (R01658, EC 2.5.1.1). Catalysed by geranylgeranyl diphosphate synthase, type II: NFI81_20600.
Step 2: Geranyl diphosphate + Isopentenyl diphosphate <=> trans,trans-Farnesyl diphosphate. Geranyl diphosphate + Isopentenyl diphosphate <=> Diphosphate + trans,trans-Farnesyl diphosphate (R02003, EC 2.5.1.10). Catalysed by geranylgeranyl diphosphate synthase, type II: NFI81_20600.
Step 3: trans,trans-Farnesyl diphosphate + Isopentenyl diphosphate <=> Geranylgeranyl diphosphate. trans,trans-Farnesyl diphosphate + Isopentenyl diphosphate <=> Diphosphate + Geranylgeranyl diphosphate (R02061, EC 2.5.1.29). Catalysed by geranylgeranyl diphosphate synthase, type II: NFI81_20600.

## Reaction sequence 35
Step 1: L-Glutamate <=> L-Glutamyl 5-phosphate. ATP + L-Glutamate <=> ADP + L-Glutamyl 5-phosphate (R00239, EC 2.7.2.11). Catalysed by glutamate 5-kinase: proB (NFI81_16180).
Step 2: L-Glutamyl 5-phosphate <=> L-Glutamate 5-semialdehyde. L-Glutamate 5-semialdehyde + Orthophosphate + NADP+ <=> L-Glutamyl 5-phosphate + NADPH + H+ (R03313, EC 1.2.1.41). Catalysed by glutamate-5-semialdehyde dehydrogenase: NFI81_16175.
Step 3: L-Glutamate 5-semialdehyde <=> (S)-1-Pyrroline-5-carboxylate. L-Glutamate 5-semialdehyde <=> (S)-1-Pyrroline-5-carboxylate + H2O (R03314). Non-enzymatic.
Step 4: (S)-1-Pyrroline-5-carboxylate <=> L-Proline. Reaction R01251 (proC), as in step 3 of reaction sequence 32.

## Reaction sequence 36
Step 1: alpha-D-Glucose <=> alpha-D-Glucose 6-phosphate. Reaction R01786 (NFI81_03335, NFI81_18870), as in step 1 of reaction sequence 9.
Step 2: alpha-D-Glucose 6-phosphate <=> D-Glucose 1-phosphate. D-Glucose 1-phosphate <=> alpha-D-Glucose 6-phosphate (R00959, EC 5.4.2.2). Catalysed by phosphoglucomutase: NFI81_13685.
Step 3: D-Glucose 1-phosphate <=> UDP-glucose. UTP + D-Glucose 1-phosphate <=> Diphosphate + UDP-glucose (R00289, EC 2.7.7.9). Catalysed by UTP--glucose-1-phosphate uridylyltransferase: galU (NFI81_15180).

## Reaction sequence 37
Step 1: Phosphatidate <=> CDP-diacylglycerol. CTP + Phosphatidate <=> Diphosphate + CDP-diacylglycerol (R01799, EC 2.7.7.41). Catalysed by phosphatidate cytidylyltransferase: NFI81_23580.
Step 2: CDP-diacylglycerol <=> Phosphatidylserine. CDP-diacylglycerol + L-Serine <=> CMP + Phosphatidylserine (R01800, EC 2.7.8.8). Catalysed by CDP-diacylglycerol---serine O-phosphatidyltransferase: pssA (NFI81_13080).
Step 3: Phosphatidylserine <=> Phosphatidylethanolamine. Phosphatidylserine <=> Phosphatidylethanolamine + CO2 (R02055, EC 4.1.1.65). Catalysed by phosphatidylserine decarboxylase: NFI81_20590.

## Reaction sequence 38
Step 1: L-Serine <=> O-Acetyl-L-serine. L-Serine + Acetyl-CoA <=> O-Acetyl-L-serine + CoA (R00586, EC 2.3.1.30). Catalysed by serine O-acetyltransferase: NFI81_01760.
Step 2: O-Acetyl-L-serine + Hydrogen sulfide <=> L-Cysteine. O-Acetyl-L-serine + Hydrogen sulfide <=> L-Cysteine + Acetate (R00897, EC 2.5.1.47). Catalysed by cysteine synthase: NFI81_02330.

## Reaction sequence 39
Step 1: Acetyl-CoA <=> Acetyl phosphate. Acetyl-CoA + Orthophosphate <=> CoA + Acetyl phosphate (R00230, EC 2.3.1.8). Catalysed by phosphate acetyltransferase: pta (NFI81_25700).
Step 2: Acetyl phosphate <=> Acetate. ATP + Acetate <=> ADP + Acetyl phosphate (R00315, EC 2.7.2.1). Catalysed by acetate kinase: NFI81_25705.

## Reaction sequence 40
Step 1: GDP-mannose <=> GDP-4-dehydro-6-deoxy-D-mannose. GDP-mannose <=> GDP-4-dehydro-6-deoxy-D-mannose + H2O (R00888, EC 4.2.1.47). Catalysed by GDPmannose 4,6-dehydratase: gmd (NFI81_18895).
Step 2: GDP-4-dehydro-6-deoxy-D-mannose <=> GDP-L-fucose. GDP-L-fucose + NADP+ <=> GDP-4-dehydro-6-deoxy-D-mannose + NADPH + H+ (R05692, EC 1.1.1.271). Catalysed by GDP-L-fucose synthase: NFI81_19895.

## Reaction sequence 41
Step 1: UDP-glucose <=> UDP-alpha-D-galactose (R00291, EC 5.1.3.2). Catalysed by UDP-glucose 4-epimerase: galE (NFI81_24050).
Step 2: UDP-alpha-D-galactose <=> UDP-alpha-D-galactofuranose (R00505, EC 5.4.99.9). Catalysed by UDP-galactopyranose mutase: glf (NFI81_21780).

## Reaction sequence 42 (genes listed for only part of it)
Step 1: CO2 + D-Ribulose 1,5-bisphosphate <=> 3-Phospho-D-glycerate. Reaction R00024. No gene is listed for this step.
Step 2: 3-Phospho-D-glycerate <=> 3-Phospho-D-glyceroyl phosphate. Reaction R01512 (NFI81_24980), as in step 7 of reaction sequence 9.
Step 3: 3-Phospho-D-glyceroyl phosphate <=> D-Glyceraldehyde 3-phosphate. Reaction R01061 (gap, NFI81_10385), as in step 6 of reaction sequence 9.
Step 4: D-Glyceraldehyde 3-phosphate <=> Glycerone phosphate. Reaction R01015 (tpiA), as in step 5 of reaction sequence 9.
Step 5: D-Glyceraldehyde 3-phosphate + Glycerone phosphate <=> D-Fructose 1,6-bisphosphate. Reaction R01068 (NFI81_10825, fbaA), as in step 4 of reaction sequence 9.
Step 6: D-Fructose 1,6-bisphosphate <=> D-Fructose 6-phosphate. D-Fructose 1,6-bisphosphate + H2O <=> D-Fructose 6-phosphate + Orthophosphate (R00762, EC 3.1.3.11). Catalysed by fructose-1,6-bisphosphatase I: fbp (NFI81_07965).
Step 7: D-Fructose 6-phosphate + D-Glyceraldehyde 3-phosphate <=> D-Erythrose 4-phosphate + D-Xylulose 5-phosphate. Reaction R01067 (NFI81_07995, NFI81_08000, NFI81_12900, NFI81_12910, NFI81_23855, NFI81_23860), as in step 8 of reaction sequence 4.
Step 8: D-Erythrose 4-phosphate + Glycerone phosphate <=> Sedoheptulose 1,7-bisphosphate. Sedoheptulose 1,7-bisphosphate <=> Glycerone phosphate + D-Erythrose 4-phosphate (R01829, EC 4.1.2.13). Catalysed by fructose-bisphosphate aldolase, class II: NFI81_10825, fbaA.
Step 9: From the product of step 7: D-Erythrose 4-phosphate + D-Fructose 6-phosphate <=> Sedoheptulose 7-phosphate + D-Glyceraldehyde 3-phosphate. Reaction R08575 (tal, fsa), as in step 7 of reaction sequence 4.
Step 10: From the product of step 8: Sedoheptulose 1,7-bisphosphate <=> Sedoheptulose 7-phosphate. Reaction R01845. No gene is listed for this step.
Step 11: Sedoheptulose 7-phosphate + D-Glyceraldehyde 3-phosphate <=> D-Ribose 5-phosphate + D-Xylulose 5-phosphate. Reaction R01641 (NFI81_07995, NFI81_08000, NFI81_12900, NFI81_12910, NFI81_23855, NFI81_23860), as in step 6 of reaction sequence 4.
Step 12: D-Ribose 5-phosphate <=> D-Ribulose 5-phosphate. Reaction R01056 (NFI81_01870, rpiB), as in step 5 of reaction sequence 4.
Step 13: From the product of step 11: D-Xylulose 5-phosphate <=> D-Ribulose 5-phosphate. Reaction R01529 (rpe), as in step 4 of reaction sequence 4.
Step 14: D-Ribulose 5-phosphate <=> D-Ribulose 1,5-bisphosphate. Reaction R01523. No gene is listed for this step.

## Reaction sequence 43 (genes listed for only part of it)
Step 1: UDP-N-acetyl-alpha-D-glucosamine <=> UDP-3-O-(3-hydroxytetradecanoyl)-N-acetylglucosamine. (3R)-3-Hydroxytetradecanoyl-[acyl-carrier protein] + UDP-N-acetyl-alpha-D-glucosamine <=> Acyl-carrier protein + UDP-3-O-(3-hydroxytetradecanoyl)-N-acetylglucosamine (R04567, EC 2.3.1.129). Catalysed by UDP-N-acetylglucosamine acyltransferase: lpxA (NFI81_23480).
Step 2: UDP-3-O-(3-hydroxytetradecanoyl)-N-acetylglucosamine <=> UDP-3-O-(3-hydroxytetradecanoyl)-D-glucosamine. UDP-3-O-(3-hydroxytetradecanoyl)-N-acetylglucosamine + H2O <=> UDP-3-O-(3-hydroxytetradecanoyl)-D-glucosamine + Acetate (R04587, EC 3.5.1.108). Catalysed by UDP-3-O-[3-hydroxymyristoyl] N-acetylglucosamine deacetylase / 3-hydroxyacyl-[acyl-carrier-protein] dehydratase: NFI81_23475.
Step 3: UDP-3-O-(3-hydroxytetradecanoyl)-D-glucosamine <=> UDP-2,3-bis(3-hydroxytetradecanoyl)glucosamine. UDP-3-O-(3-hydroxytetradecanoyl)-D-glucosamine + (3R)-3-Hydroxytetradecanoyl-[acyl-carrier protein] <=> UDP-2,3-bis(3-hydroxytetradecanoyl)glucosamine + Acyl-carrier protein (R04550, EC 2.3.1.191). Catalysed by UDP-3-O-[3-hydroxymyristoyl] glucosamine N-acyltransferase: lpxD (NFI81_23470).
Step 4: UDP-2,3-bis(3-hydroxytetradecanoyl)glucosamine <=> Lipid X. UDP-2,3-bis(3-hydroxytetradecanoyl)glucosamine + H2O <=> UMP + Lipid X (R04549, EC 3.6.1.54). Catalysed by UDP-2,3-diacylglucosamine hydrolase: NFI81_23590.
Step 5: UDP-2,3-bis(3-hydroxytetradecanoyl)glucosamine + Lipid X <=> Lipid A disaccharide. UDP-2,3-bis(3-hydroxytetradecanoyl)glucosamine + Lipid X <=> UDP + Lipid A disaccharide (R04606, EC 2.4.1.182). Catalysed by lipid-A-disaccharide synthase: lpxB (NFI81_25660).
Step 6: Lipid A disaccharide <=> 2,3,2'3'-Tetrakis(3-hydroxytetradecanoyl)-D-glucosaminyl-1,6-beta-D-glucosamine 1,4'-bisphosphate. ATP + Lipid A disaccharide <=> ADP + 2,3,2'3'-Tetrakis(3-hydroxytetradecanoyl)-D-glucosaminyl-1,6-beta-D-glucosamine 1,4'-bisphosphate (R04657, EC 2.7.1.130). Catalysed by tetraacyldisaccharide 4'-kinase: lpxK (NFI81_09205).
Step 7: 2,3,2'3'-Tetrakis(3-hydroxytetradecanoyl)-D-glucosaminyl-1,6-beta-D-glucosamine 1,4'-bisphosphate <=> 3-Deoxy-D-manno-octulosonyl-lipid IV(A). 2,3,2'3'-Tetrakis(3-hydroxytetradecanoyl)-D-glucosaminyl-1,6-beta-D-glucosamine 1,4'-bisphosphate + CMP-3-deoxy-D-manno-octulosonate <=> 3-Deoxy-D-manno-octulosonyl-lipid IV(A) + CMP (R04658, EC 2.4.99.12). Catalysed by 3-deoxy-D-manno-octulosonic-acid transferase: NFI81_22610.
Step 8: 3-Deoxy-D-manno-octulosonyl-lipid IV(A) <=> KDO2-lipid IVA. 3-Deoxy-D-manno-octulosonyl-lipid IV(A) + CMP-3-deoxy-D-manno-octulosonate <=> KDO2-lipid IVA + CMP (R05074, EC 2.4.99.13). Catalysed by 3-deoxy-D-manno-octulosonic-acid transferase: NFI81_22610.
Step 9: KDO2-lipid IVA <=> Lauroyl-KDO2-lipid IV(A). Dodecanoyl-[acyl-carrier protein] + KDO2-lipid IVA <=> Lauroyl-KDO2-lipid IV(A) + Acyl-carrier protein (R05146, EC 2.3.1.241). Catalysed by Kdo2-lipid IVA lauroyltransferase/acyltransferase: NFI81_06375, NFI81_10950, NFI81_25385, NFI81_25390.
Step 10: Lauroyl-KDO2-lipid IV(A) <=> KDO2-lipid A. Reaction R05075. No gene is listed for this step.

## Reaction sequence 44 (genes listed for only part of it)
Step 1: L-Aspartate <=> 4-Phospho-L-aspartate. Reaction R00480 (NFI81_19575, thrA), as in step 1 of reaction sequence 12.
Step 2: 4-Phospho-L-aspartate <=> L-Aspartate 4-semialdehyde. Reaction R02291 (NFI81_19990), as in step 2 of reaction sequence 12.
Step 3: L-Aspartate 4-semialdehyde <=> (2S,4S)-4-Hydroxy-2,3,4,5-tetrahydrodipicolinate. Reaction R10147 (NFI81_11980, dapA, NFI81_18540), as in step 3 of reaction sequence 12.
Step 4: (2S,4S)-4-Hydroxy-2,3,4,5-tetrahydrodipicolinate <=> 2,3,4,5-Tetrahydrodipicolinate. Reaction R04198 (dapB, NFI81_08160), as in step 4 of reaction sequence 12. Alternatively: Reaction R04199 (dapB, NFI81_08160), as in step 4 of reaction sequence 12.
Step 5: 2,3,4,5-Tetrahydrodipicolinate <=> N-Succinyl-2-L-amino-6-oxoheptanedioate. Succinyl-CoA + 2,3,4,5-Tetrahydrodipicolinate + H2O <=> CoA + N-Succinyl-2-L-amino-6-oxoheptanedioate (R04365, EC 2.3.1.117). Catalysed by 2,3,4,5-tetrahydropyridine-2,6-dicarboxylate N-succinyltransferase: NFI81_05825.
Step 6: N-Succinyl-2-L-amino-6-oxoheptanedioate <=> N-Succinyl-LL-2,6-diaminoheptanedioate. N-Succinyl-LL-2,6-diaminoheptanedioate + 2-Oxoglutarate <=> N-Succinyl-2-L-amino-6-oxoheptanedioate + L-Glutamate (R04475, EC 2.6.1.17). Catalysed by acetylornithine/N-succinyldiaminopimelate aminotransferase: NFI81_16205.
Step 7: N-Succinyl-LL-2,6-diaminoheptanedioate <=> LL-2,6-Diaminoheptanedioate. Reaction R02734. No gene is listed for this step.
Step 8: LL-2,6-Diaminoheptanedioate <=> meso-2,6-Diaminoheptanedioate. Reaction R02735 (dapF), as in step 6 of reaction sequence 12.
Step 9: meso-2,6-Diaminoheptanedioate <=> L-Lysine. Reaction R00451 (lysA), as in step 7 of reaction sequence 12.

## Reaction sequence 45 (genes listed for only part of it)
Step 1: L-Aspartate <=> 4-Phospho-L-aspartate. Reaction R00480 (NFI81_19575, thrA), as in step 1 of reaction sequence 12.
Step 2: 4-Phospho-L-aspartate <=> L-Aspartate 4-semialdehyde. Reaction R02291 (NFI81_19990), as in step 2 of reaction sequence 12.
Step 3: L-Aspartate 4-semialdehyde <=> L-Homoserine. Reaction R01773 (thrA), as in step 3 of reaction sequence 15. Alternatively: Reaction R01775 (thrA), as in step 3 of reaction sequence 15.
Step 4: L-Homoserine <=> O-Succinyl-L-homoserine. Succinyl-CoA + L-Homoserine <=> CoA + O-Succinyl-L-homoserine (R01777, EC 2.3.1.46). Catalysed by homoserine O-acetyltransferase/O-succinyltransferase: metX (NFI81_25145).
Step 5: O-Succinyl-L-homoserine <=> L-Cystathionine. Reaction R03260. No gene is listed for this step.
Step 6: From the product of step 3: L-Homoserine <=> O-Phospho-L-homoserine. Reaction R01771 (NFI81_22860), as in step 4 of reaction sequence 15.
Step 7: O-Phospho-L-homoserine <=> L-Cystathionine. Reaction R13363. No gene is listed for this step.
Step 8: L-Cystathionine <=> L-Homocysteine. L-Cystathionine + H2O <=> L-Homocysteine + Ammonia + Pyruvate (R01286, EC 4.4.1.13). Catalysed by cysteine-S-conjugate beta-lyase: NFI81_18555.
Step 9: L-Homocysteine <=> L-Methionine. 5-Methyltetrahydrofolate + L-Homocysteine <=> Tetrahydrofolate + L-Methionine (R00946, EC 2.1.1.13). Catalysed by 5-methyltetrahydrofolate--homocysteine methyltransferase: metH (NFI81_24490). Alternatively: 5-Methyltetrahydropteroyltri-L-glutamate + L-Homocysteine <=> Tetrahydropteroyltri-L-glutamate + L-Methionine (R04405, EC 2.1.1.14). Catalysed by 5-methyltetrahydropteroyltriglutamate--homocysteine methyltransferase: metE (NFI81_24430).

## Reaction sequence 46 (genes listed for only part of it)
Step 1: GTP <=> 2,5-Diamino-6-(5-phospho-D-ribosylamino)pyrimidin-4(3H)-one. GTP + 4 H2O <=> Formate + 2,5-Diamino-6-(5-phospho-D-ribosylamino)pyrimidin-4(3H)-one + 2 Orthophosphate (R00425, EC 3.5.4.25). Catalysed by 3,4-dihydroxy 2-butanone 4-phosphate synthase / GTP cyclohydrolase II: NFI81_18465.
Step 2: 2,5-Diamino-6-(5-phospho-D-ribosylamino)pyrimidin-4(3H)-one <=> 5-Amino-6-(5'-phosphoribosylamino)uracil. 2,5-Diamino-6-(5-phospho-D-ribosylamino)pyrimidin-4(3H)-one + H2O <=> 5-Amino-6-(5'-phosphoribosylamino)uracil + Ammonia (R03459, EC 3.5.4.26). Catalysed by diaminohydroxyphosphoribosylaminopyrimidine deaminase / 5-amino-6-(5-phosphoribosylamino)uracil reductase: ribD (NFI81_16705).
Step 3: 5-Amino-6-(5'-phosphoribosylamino)uracil <=> 5-Amino-6-(5'-phospho-D-ribitylamino)uracil. 5-Amino-6-(5'-phospho-D-ribitylamino)uracil + NADP+ <=> 5-Amino-6-(5'-phosphoribosylamino)uracil + NADPH + H+ (R03458, EC 1.1.1.193). Catalysed by diaminohydroxyphosphoribosylaminopyrimidine deaminase / 5-amino-6-(5-phosphoribosylamino)uracil reductase: ribD.
Step 4: 5-Amino-6-(5'-phospho-D-ribitylamino)uracil <=> 5-Amino-6-(1-D-ribitylamino)uracil. Reaction R07280. No gene is listed for this step.
Step 5: New starting compound: D-Ribulose 5-phosphate <=> L-3,4-Dihydroxybutan-2-one 4-phosphate. D-Ribulose 5-phosphate <=> L-3,4-Dihydroxybutan-2-one 4-phosphate + Formate (R07281, EC 4.1.99.12). Catalysed by 3,4-dihydroxy 2-butanone 4-phosphate synthase / GTP cyclohydrolase II: NFI81_18465.
Step 6: 5-Amino-6-(1-D-ribitylamino)uracil + L-3,4-Dihydroxybutan-2-one 4-phosphate <=> 6,7-Dimethyl-8-(D-ribityl)lumazine. 5-Amino-6-(1-D-ribitylamino)uracil + L-3,4-Dihydroxybutan-2-one 4-phosphate <=> 6,7-Dimethyl-8-(D-ribityl)lumazine + 2 H2O + Orthophosphate (R04457, EC 2.5.1.78). Catalysed by 6,7-dimethyl-8-ribityllumazine synthase: ribH (NFI81_19580).
Step 7: 6,7-Dimethyl-8-(D-ribityl)lumazine <=> Riboflavin. 2 6,7-Dimethyl-8-(D-ribityl)lumazine <=> Riboflavin + 5-Amino-6-(1-D-ribitylamino)uracil (R00066, EC 2.5.1.9). Catalysed by riboflavin synthase: NFI81_23900.
Step 8: Riboflavin <=> FMN. ATP + Riboflavin <=> ADP + FMN (R00549, EC 2.7.1.26). Catalysed by riboflavin kinase / FMN adenylyltransferase: NFI81_06215.
Step 9: FMN <=> FAD. ATP + FMN <=> Diphosphate + FAD (R00161, EC 2.7.7.2). Catalysed by riboflavin kinase / FMN adenylyltransferase: NFI81_06215.

## Reaction sequence 47 (genes listed for only part of it)
Step 1: Malonyl-[acyl-carrier protein] <=> Malonyl-[acp] methyl ester. Reaction R09543. No gene is listed for this step.
Step 2: Malonyl-[acp] methyl ester <=> 3-Ketoglutaryl-[acp] methyl ester. Malonyl-[acp] methyl ester + Malonyl-[acyl-carrier protein] <=> 3-Ketoglutaryl-[acp] methyl ester + CO2 + Acyl-carrier protein (R10115, EC 2.3.1.179, 2.3.1.41). Catalysed by 3-oxoacyl-[acyl-carrier-protein] synthase I: NFI81_02425, NFI81_02450, NFI81_02465, NFI81_26220; 3-oxoacyl-[acyl-carrier-protein] synthase II: fabF.
Step 3: 3-Ketoglutaryl-[acp] methyl ester <=> 3-Hydroxyglutaryl-[acp] methyl ester. 3-Ketoglutaryl-[acp] methyl ester + NADPH + H+ <=> 3-Hydroxyglutaryl-[acp] methyl ester + NADP+ (R10116, EC 1.1.1.100). Catalysed by 3-oxoacyl-[acyl-carrier protein] reductase: fabG, NFI81_07820, NFI81_08695, NFI81_08890, NFI81_08895, NFI81_15535, NFI81_23240.
Step 4: 3-Hydroxyglutaryl-[acp] methyl ester <=> Enoylglutaryl-[acp] methyl ester. 3-Hydroxyglutaryl-[acp] methyl ester <=> Enoylglutaryl-[acp] methyl ester + H2O (R10117, EC 4.2.1.59). Catalysed by 3-hydroxyacyl-[acyl-carrier-protein] dehydratase: NFI81_02485.
Step 5: Enoylglutaryl-[acp] methyl ester <=> Glutaryl-[acp] methyl ester. Enoylglutaryl-[acp] methyl ester + NADPH + H+ <=> Glutaryl-[acp] methyl ester + NADP+ (R10118, EC 1.3.1.10). Catalysed by enoyl-[acyl-carrier protein] reductase I: NFI81_20365.
Step 6: Glutaryl-[acp] methyl ester <=> 3-Ketopimeloyl-[acp] methyl ester. Glutaryl-[acp] methyl ester + Malonyl-[acyl-carrier protein] <=> 3-Ketopimeloyl-[acp] methyl ester + CO2 + Acyl-carrier protein (R10119, EC 2.3.1.179, 2.3.1.41). Catalysed by 3-oxoacyl-[acyl-carrier-protein] synthase I: NFI81_02425, NFI81_02450, NFI81_02465, NFI81_26220; 3-oxoacyl-[acyl-carrier-protein] synthase II: fabF.
Step 7: 3-Ketopimeloyl-[acp] methyl ester <=> 3-Hydroxypimeloyl-[acp] methyl ester. 3-Ketopimeloyl-[acp] methyl ester + NADPH + H+ <=> 3-Hydroxypimeloyl-[acp] methyl ester + NADP+ (R10120, EC 1.1.1.100). Catalysed by 3-oxoacyl-[acyl-carrier protein] reductase: fabG, NFI81_07820, NFI81_08695, NFI81_08890, NFI81_08895, NFI81_15535, NFI81_23240.
Step 8: 3-Hydroxypimeloyl-[acp] methyl ester <=> Enoylpimeloyl-[acp] methyl ester. 3-Hydroxypimeloyl-[acp] methyl ester <=> Enoylpimeloyl-[acp] methyl ester + H2O (R10121, EC 4.2.1.59). Catalysed by 3-hydroxyacyl-[acyl-carrier-protein] dehydratase: NFI81_02485.
Step 9: Enoylpimeloyl-[acp] methyl ester <=> Pimeloyl-[acyl-carrier protein] methyl ester. Enoylpimeloyl-[acp] methyl ester + NADPH + H+ <=> Pimeloyl-[acyl-carrier protein] methyl ester + NADP+ (R10122, EC 1.3.1.10). Catalysed by enoyl-[acyl-carrier protein] reductase I: NFI81_20365.
Step 10: Pimeloyl-[acyl-carrier protein] methyl ester <=> Pimeloyl-[acyl-carrier protein]. Reaction R09725. No gene is listed for this step.

## Reaction sequence 48 (genes listed for only part of it)
Step 1: Chorismate <=> Isochorismate (R01717, EC 5.4.4.2). Catalysed by isochorismate synthase: NFI81_12755.
Step 2: Isochorismate <=> 2-Succinyl-5-enolpyruvyl-6-hydroxy-3-cyclohexene-1-carboxylate. Isochorismate + 2-Oxoglutarate <=> 2-Succinyl-5-enolpyruvyl-6-hydroxy-3-cyclohexene-1-carboxylate + CO2 (R08165, EC 2.2.1.9). Catalysed by 2-succinyl-5-enolpyruvyl-6-hydroxy-3-cyclohexene-1-carboxylate synthase: menD (NFI81_05775).
Step 3: 2-Succinyl-5-enolpyruvyl-6-hydroxy-3-cyclohexene-1-carboxylate <=> (1R,6R)-6-Hydroxy-2-succinylcyclohexa-2,4-diene-1-carboxylate. Reaction R08166. No gene is listed for this step.
Step 4: (1R,6R)-6-Hydroxy-2-succinylcyclohexa-2,4-diene-1-carboxylate <=> 2-Succinylbenzoate. Reaction R04031. No gene is listed for this step.
Step 5: 2-Succinylbenzoate <=> 2-Succinylbenzoyl-CoA. ATP + 2-Succinylbenzoate + CoA <=> AMP + Diphosphate + 2-Succinylbenzoyl-CoA (R04030, EC 6.2.1.26). Catalysed by o-succinylbenzoate---CoA ligase: NFI81_07545.
Step 6: 2-Succinylbenzoyl-CoA <=> 1,4-Dihydroxy-2-naphthoyl-CoA. 2-Succinylbenzoyl-CoA <=> 1,4-Dihydroxy-2-naphthoyl-CoA + H2O (R07263, EC 4.1.3.36). Catalysed by naphthoate synthase: menB (NFI81_07550).
Step 7: 1,4-Dihydroxy-2-naphthoyl-CoA <=> 1,4-Dihydroxy-2-naphthoate. 1,4-Dihydroxy-2-naphthoyl-CoA + H2O <=> 1,4-Dihydroxy-2-naphthoate + CoA (R07262, EC 3.1.2.28). Catalysed by 1,4-dihydroxy-2-naphthoyl-CoA hydrolase: NFI81_12750.
Step 8: 1,4-Dihydroxy-2-naphthoate + all-trans-Polyprenyl diphosphate <=> Demethylmenaquinol. all-trans-Polyprenyl diphosphate + 1,4-Dihydroxy-2-naphthoate <=> Demethylmenaquinol + Diphosphate + CO2 (R10757, EC 2.5.1.74). Catalysed by 1,4-dihydroxy-2-naphthoate polyprenyltransferase: NFI81_25085.
Step 9: Demethylmenaquinol <=> Menaquinol. Demethylmenaquinol + S-Adenosyl-L-methionine <=> Menaquinol + S-Adenosyl-L-homocysteine (R09736, EC 2.1.1.163). Catalysed by demethylmenaquinone methyltransferase / 2-methoxy-6-polyprenyl-1,4-benzoquinol methylase: ubiE (NFI81_18310).

## Reaction sequence 49 (genes listed for only part of it)
Step 1: L-Glutamyl-tRNA(Glu) <=> (S)-4-Amino-5-oxopentanoate. Reaction R04109 (hemA), as in step 2 of reaction sequence 7.
Step 2: (S)-4-Amino-5-oxopentanoate <=> 5-Aminolevulinate. Reaction R02272 (hemL, NFI81_15245), as in step 3 of reaction sequence 7.
Step 3: 5-Aminolevulinate <=> Porphobilinogen. Reaction R00036 (hemB), as in step 4 of reaction sequence 7.
Step 4: Porphobilinogen <=> Hydroxymethylbilane. Reaction R00084 (hemC), as in step 5 of reaction sequence 7.
Step 5: Hydroxymethylbilane <=> Uroporphyrinogen III. Reaction R03165 (NFI81_23955), as in step 6 of reaction sequence 7.
Step 6: Uroporphyrinogen III <=> Precorrin 2. 2 S-Adenosyl-L-methionine + Uroporphyrinogen III <=> 2 S-Adenosyl-L-homocysteine + Precorrin 2 (R03194, EC 2.1.1.107). Catalysed by uroporphyrin-III C-methyltransferase: cobA (NFI81_07885), cobA (NFI81_25400).
Step 7: Precorrin 2 <=> Sirohydrochlorin. Precorrin 2 + NAD+ <=> Sirohydrochlorin + NADH + H+ (R03947, EC 1.3.1.76). Catalysed by precorrin-2 dehydrogenase: NFI81_14465.
Step 8: Sirohydrochlorin <=> Siroheme. Reaction R02864. No gene is listed for this step.

## Reaction sequence 50 (genes listed for only part of it)
Step 1: Glycine <=> L-Serine. 5,10-Methylenetetrahydrofolate + Glycine + H2O <=> Tetrahydrofolate + L-Serine (R00945, EC 2.1.2.1). Catalysed by glycine hydroxymethyltransferase: NFI81_19590.
Step 2: L-Serine <=> Hydroxypyruvate. Reaction R00588. No gene is listed for this step.
Step 3: Hydroxypyruvate <=> D-Glycerate. D-Glycerate + NAD+ <=> Hydroxypyruvate + NADH + H+ (R01388, EC 1.1.1.29). Catalysed by glycerate dehydrogenase: NFI81_17130.
Step 4: D-Glycerate <=> 2-Phospho-D-glycerate. D-Glycerate + ATP <=> 2-Phospho-D-glycerate + ADP (R08572, EC 2.7.1.165). Catalysed by glycerate 2-kinase: NFI81_13250.
Step 5: 2-Phospho-D-glycerate <=> Phosphoenolpyruvate. Reaction R00658 (eno), as in step 9 of reaction sequence 9.
Step 6: Phosphoenolpyruvate <=> Oxaloacetate. Orthophosphate + Oxaloacetate <=> H2O + Phosphoenolpyruvate + CO2 (R00345, EC 4.1.1.31). Catalysed by phosphoenolpyruvate carboxylase: NFI81_19005.
Step 7: Oxaloacetate <=> (S)-Malate. Reaction R00342 (mdh), as in step 10 of reaction sequence 2.
Step 8: (S)-Malate <=> L-Malyl-CoA. Reaction R01256. No gene is listed for this step.
Step 9: L-Malyl-CoA <=> Glyoxylate. Reaction R00473. No gene is listed for this step.
Step 10: Glyoxylate <=> Glycine. Reaction R00588. No gene is listed for this step.

## Reaction sequence 51 (genes listed for only part of it)
Step 1: Sulfur-carrier protein <=> Adenylyl-[sulfur-carrier protein]. Reaction R07459. No gene is listed for this step.
Step 2: Adenylyl-[sulfur-carrier protein] <=> Thiocarboxy-[sulfur-carrier protein]. Reaction R07461. No gene is listed for this step.
Step 3: New starting compound: L-Tyrosine <=> Iminoglycine. L-Tyrosine + S-Adenosyl-L-methionine + Reduced acceptor <=> Iminoglycine + 4-Cresol + 5'-Deoxyadenosine + L-Methionine + Acceptor (R10246, EC 4.1.99.19). Catalysed by 2-iminoacetate synthase: thiH (NFI81_09570).
Step 4: 1-Deoxy-D-xylulose 5-phosphate + Iminoglycine + Thiocarboxy-[sulfur-carrier protein] <=> 2-[(2R,5Z)-2-Carboxy-4-methylthiazol-5(2H)-ylidene]ethyl phosphate. 1-Deoxy-D-xylulose 5-phosphate + Iminoglycine + Thiocarboxy-[sulfur-carrier protein] <=> 2-[(2R,5Z)-2-Carboxy-4-methylthiazol-5(2H)-ylidene]ethyl phosphate + Sulfur-carrier protein + 2 H2O (R10247, EC 2.8.1.10). Catalysed by thiazole synthase: NFI81_09565.
Step 5: 2-[(2R,5Z)-2-Carboxy-4-methylthiazol-5(2H)-ylidene]ethyl phosphate <=> 2-(2-Carboxy-4-methylthiazol-5-yl)ethyl phosphate. Reaction R09977. No gene is listed for this step.
Step 6: New starting compound: Aminoimidazole ribotide <=> 4-Amino-2-methyl-5-(phosphooxymethyl)pyrimidine. Aminoimidazole ribotide + S-Adenosyl-L-methionine <=> 4-Amino-2-methyl-5-(phosphooxymethyl)pyrimidine + 5'-Deoxyadenosine + L-Methionine + Formate + CO (R03472, EC 4.1.99.17). Catalysed by phosphomethylpyrimidine synthase: thiC (NFI81_09555).
Step 7: 4-Amino-2-methyl-5-(phosphooxymethyl)pyrimidine <=> 4-Amino-5-hydroxymethyl-2-methylpyrimidine diphosphate. ATP + 4-Amino-2-methyl-5-(phosphooxymethyl)pyrimidine <=> ADP + 4-Amino-5-hydroxymethyl-2-methylpyrimidine diphosphate (R04509, EC 2.7.4.7). Catalysed by hydroxymethylpyrimidine/phosphomethylpyrimidine kinase: thiD (NFI81_14230).
Step 8: 4-Amino-5-hydroxymethyl-2-methylpyrimidine diphosphate + 2-(2-Carboxy-4-methylthiazol-5-yl)ethyl phosphate <=> Thiamin monophosphate. 4-Amino-5-hydroxymethyl-2-methylpyrimidine diphosphate + 2-(2-Carboxy-4-methylthiazol-5-yl)ethyl phosphate <=> Thiamin monophosphate + Diphosphate + CO2 (R10712, EC 2.5.1.3). Catalysed by thiamine-phosphate pyrophosphorylase: NFI81_09560.
Step 9: Thiamin monophosphate <=> Thiamin diphosphate. ATP + Thiamin monophosphate <=> ADP + Thiamin diphosphate (R00617, EC 2.7.4.16). Catalysed by thiamine-monophosphate kinase: thiL (NFI81_20615).

## Reaction sequence 52
Step 1: L-Glutamine <=> Carbamoyl phosphate. 2 ATP + L-Glutamine + HCO3- + H2O <=> 2 ADP + Orthophosphate + L-Glutamate + Carbamoyl phosphate (R00575, EC 6.3.5.5). Catalysed by carbamoyl-phosphate synthase large subunit: carB (NFI81_09645); carbamoyl-phosphate synthase small subunit: carA (NFI81_16455).
Step 2: Carbamoyl phosphate <=> N-Carbamoyl-L-aspartate. Carbamoyl phosphate + L-Aspartate <=> Orthophosphate + N-Carbamoyl-L-aspartate (R01397, EC 2.1.3.2). Catalysed by aspartate carbamoyltransferase catalytic subunit: NFI81_25220.
Step 3: N-Carbamoyl-L-aspartate <=> (S)-Dihydroorotate. (S)-Dihydroorotate + H2O <=> N-Carbamoyl-L-aspartate (R01993, EC 3.5.2.3). Catalysed by dihydroorotase: NFI81_09475, NFI81_09530, NFI81_15975, NFI81_20140, NFI81_21965, NFI81_21970.
Step 4: (S)-Dihydroorotate <=> Orotate. (S)-Dihydroorotate + Quinone <=> Orotate + Hydroquinone (R01868, EC 1.3.5.2). Catalysed by dihydroorotate dehydrogenase: NFI81_22660.
Step 5: Orotate + 5-Phospho-alpha-D-ribose 1-diphosphate <=> Orotidine 5'-phosphate. Orotidine 5'-phosphate + Diphosphate <=> Orotate + 5-Phospho-alpha-D-ribose 1-diphosphate (R01870, EC 2.4.2.10). Catalysed by orotate phosphoribosyltransferase: pyrE (NFI81_01740).
Step 6: Orotidine 5'-phosphate <=> UMP. Orotidine 5'-phosphate <=> UMP + CO2 (R00965, EC 4.1.1.23). Catalysed by orotidine-5'-phosphate decarboxylase: pyrF (NFI81_23705).

## Reaction sequence 53 (genes listed for only part of it)
Step 1: L-Glutamate <=> N-Acetyl-L-glutamate. Reaction R00259. No gene is listed for this step.
Step 2: N-Acetyl-L-glutamate <=> N-Acetyl-L-glutamate 5-phosphate. ATP + N-Acetyl-L-glutamate <=> ADP + N-Acetyl-L-glutamate 5-phosphate (R02649, EC 2.7.2.8). Catalysed by acetylglutamate kinase: argB (NFI81_17590).
Step 3: N-Acetyl-L-glutamate 5-phosphate <=> N-Acetyl-L-glutamate 5-semialdehyde. N-Acetyl-L-glutamate 5-semialdehyde + Orthophosphate + NADP+ <=> N-Acetyl-L-glutamate 5-phosphate + NADPH + H+ (R03443, EC 1.2.1.38). Catalysed by N-acetyl-gamma-glutamyl-phosphate reductase: argC (NFI81_16200).

The pathway described above: Metabolic pathways - Dyadobacter fanqingshengii
KEGG pathway dfq01100
